Oxidative phosphorylation - Lacinutrix sp. WUR7
KEGG pathway lacw00190
Organism: Lacinutrix sp. WUR7 (Prokaryotes > Bacteria > Bacteroidota > Lacinutrix)
Projected from a reference pathway through KEGG orthologs, so not all of it need apply to this organism.
Only part of this genome's gene assignments is listed here.
Class: Metabolism > Energy metabolism

Reactions
  Succinate + Quinone => Fumarate + Hydroquinone. Quinone + Succinate <=> Hydroquinone + Fumarate (R02164, EC 1.3.5.1). Catalysed by succinate dehydrogenase flavoprotein subunit: sdhA (FG167_04200).

Other genes on the map
  cydB (FG167_15800): cytochrome bd ubiquinol oxidase subunit II [K00426; EC 7.1.1.7]
  ppk1 (FG167_14900): polyphosphate kinase [K00937; EC 2.7.4.1]
  atpB (FG167_05720): F-type H+-transporting ATPase subunit a [K02108]
  atpE (FG167_05725): F-type H+-transporting ATPase subunit c [K02110]
  atpH (FG167_05735): F-type H+-transporting ATPase subunit delta [K02113]
  atpG (FG167_05745): F-type H+-transporting ATPase subunit gamma [K02115]
  cyoE (FG167_07530): heme o synthase [K02257; EC 2.5.1.141]
  ppk2 (FG167_03855): polyphosphate kinase [K22468; EC 2.7.4.34]
  ppk2 (FG167_03860): polyphosphate kinase [K22468; EC 2.7.4.34]

Modules complete in this genome
  F-type ATPase, prokaryotes and chloroplasts (M00157)
